Cardiolipin Biosynthesis CL(10:0/10:0/i-13:0/i-22:0) (SMP0175723, PW177415)

Organism: Homo sapiens
Category: Metabolite Pathway / Metabolic

Summary
Cardiolipin (CL) is an important component of the inner mitochondrial membrane where it constitutes about 20% of the total lipid composition. It is essential for the optimal function of numerous enzymes that are involved in mitochondrial energy metabolism (Wikipedia). Cardiolipin biosynthesis occurs mainly in the mitochondria, but there also exists an alternative synthesis route for CDP-diacylglycerol that takes place in the endoplasmic reticulum. This second route may supplement this pathway. All membrane-localized enzymes are coloured dark green in the image. First, dihydroxyacetone phosphate (or glycerone phosphate) from glycolysis is used by the cytosolic enzyme glycerol-3-phosphate dehydrogenase [NAD(+)] to synthesize sn-glycerol 3-phosphate. Second, the mitochondrial outer membrane enzyme glycerol-3-phosphate acyltransferase esterifies an acyl-group to the sn-1 position of sn-glycerol 3-phosphate to form 1-acyl-sn-glycerol 3-phosphate (lysophosphatidic acid or LPA). Third, the enzyme 1-acyl-sn-glycerol-3-phosphate acyltransferase converts LPA into phosphatidic acid (PA or 1,2-diacyl-sn-glycerol 3-phosphate) by esterifying an acyl-group to the sn-2 position of the glycerol backbone. PA is then transferred to the inner mitochondrial membrane to continue cardiolipin synthesis. Fourth, magnesium-dependent phosphatidate cytidylyltransferase catalyzes the conversion of PA into CDP-diacylglycerol. Fifth, CDP-diacylglycerol--glycerol-3-phosphate 3-phosphatidyltransferase synthesizes phosphatidylglycerophosphate (PGP). Sixth, phosphatidylglycerophosphatase and protein-tyrosine phosphatase dephosphorylates PGP to form phosphatidylglycerol (PG). Last, cardiolipin synthase catalyzes the synthesis of cardiolipin by transferring a phosphatidyl group from a second CDP-diacylglycerol to PG. It requires a divalent metal cation cofactor.

Proteins
Glycerol-3-phosphate dehydrogenase [NAD(+)], cytoplasmic (GPD1, P21695); 1-Acyl-sn-glycerol-3-phosphate acyltransferase epsilon (AGPAT5, Q9NUQ2); Phosphatidate cytidylyltransferase 2 (CDS2, O95674); CDP-diacylglycerol--glycerol-3-phosphate 3-phosphatidyltransferase, mitochondrial (PGS1, Q32NB8); Phosphatidylglycerophosphatase and protein-tyrosine phosphatase 1 (PTPMT1, Q8WUK0); Cardiolipin synthase (CRLS1, Q9UJA2); Glycerol-3-phosphate acyltransferase

Genes in the diagram
GPAM

Metabolites
CDP-DG(10:0/10:0); CDP-DG(i-13:0/i-22:0); Coenzyme A; Cytidine monophosphate; Cytidine triphosphate; Decanoyl-CoA; Dihydroxyacetone phosphate; Glycerol 3-phosphate; Hydrogen Ion; LysoPA(10:0/0:0); NAD; NADH; PA(10:0/10:0); PG(16:0/16:0); PGP(10:0/10:0); Phosphate; Pyrophosphate; Water

Reactions among these elements
1. Dihydroxyacetone phosphate + NADH => Glycerol 3-phosphate + NAD; enzyme: Glycerol-3-phosphate dehydrogenase [NAD(+)], cytoplasmic (GPD1)
2. Decanoyl-CoA + Glycerol 3-phosphate => Coenzyme A + LysoPA(10:0/0:0); enzyme: Glycerol-3-phosphate acyltransferase (GPAM), glycerol-3-phosphate acyltransferase
3. LysoPA(10:0/0:0) + Decanoyl-CoA => Coenzyme A + PA(10:0/10:0); enzyme: 1-Acyl-sn-glycerol-3-phosphate acyltransferase epsilon

References
PMID 16678169, PMID 21173190, PMID 22409430, PMID 16460752, PMID 24549054, PMID 7772607, PMID 14702039, PMID 17974005